One subsystem of 887712.6 (emmamglass/PATHGENN), a genome-scale metabolic model of Chlamydia trachomatis L2c: 8 reactions and 3 genes.
The model file names no subsystems; reactions are grouped by the subsystem or pathway that their identifiers have in BiGG, VMH, KEGG or MetaCyc, so a group may be only a fragment of its pathway.
The model names genes by KEGG entries, such as ctrp:L11322_00822. These are probably homologs, not this organism's own genes.

- L-Valine + H2O + NAD <-> NADH + NH3 + H+ + 3-Methyl-2-oxobutanoate in the cytosol. L-Valine:NAD+ oxidoreductase(deaminating) (EC 1.4.1.-, 1.4.1.23, 1.4.1.9), encoded by ctrp:L11322_00822.
- TPP + H+ + 3-Methyl-2-oxobutanoate <-> CO2 + 2-Methyl-1-hydroxypropyl-TPP in the cytosol. 3-methyl-2-oxobutanoate dehydrogenase (EC 1.2.4.4), encoded by ctrp:L11322_00352 or sta:STHERM_c19760.
- 2-Methyl-1-hydroxypropyl-TPP + Lipoamide <-> TPP + S-(2-Methylpropionyl)-dihydrolipoamide in the cytosol. 3-methyl-2-oxobutanoate dehydrogenase, 2-Methyl-1-hydroxypropyl-ThPP transforming (EC 1.2.4.4), encoded by ctrp:L11322_00352 or sta:STHERM_c19760.
- TPP + 4MOP + H+ <-> 3-Methyl-1-hydroxybutyl-TPP + CO2 in the cytosol. 3-methyl-2-oxobutanoate dehydrogenase, 4-Methyl-2-oxopentanoate transforming (EC 1.2.4.4), encoded by ctrp:L11322_00352 or sta:STHERM_c19760.
- Lipoamide + 3-Methyl-1-hydroxybutyl-TPP <-> S-(3-Methylbutanoyl)-dihydrolipoamide-E + TPP + H+ in the cytosol. rxn07433 (EC 1.2.4.4), encoded by ctrp:L11322_00352 or sta:STHERM_c19760.
- Lipoamide + 2-Methyl-1-hydroxybutyl-TPP <-> S-(2-Methylbutanoyl)-dihydrolipoamide-E + TPP + H+ in the cytosol. rxn07435 (EC 1.2.4.4), encoded by ctrp:L11322_00352 or sta:STHERM_c19760.
- 3MOP + TPP + H+ <-> CO2 + 2-Methyl-1-hydroxybutyl-TPP in the cytosol. 3-methyl-2-oxobutanoate dehydrogenase, 3-Methyl-2-oxopentanoate transforming (EC 1.2.4.4), encoded by ctrp:L11322_00352 or sta:STHERM_c19760.
- L-Leucine + H2O + NAD <-> 4MOP + NADH + NH3 + H+ in the cytosol. L-leucine:NAD+ oxidoreductase(deaminating) (EC 1.4.1.9), encoded by ctrp:L11322_00822.

Genes: ctrp:L11322_00352, sta:STHERM_c19760, ctrp:L11322_00822

Subsystem: Valine, leucine and isoleucine degradation